Inositol phosphate metabolism in Escherichia coli PA10
Subsystem of AGORA2 Escherichia coli PA10, a genome-scale metabolic model of Escherichia coli PA10, version 2.01. It holds 3 reactions and 1 gene.

1. Myo-Inositol 1-Phosphatase, EC 3.1.3.25
   H2O + 1D-myo-inositol 1-phosphate(2-) => myo-inositol + phosphate  (cytosol)
   Genes: ECPA10_RS19210

2. Myo-Inositol 3-Phosphatase, EC 3.1.3.25
   H2O + 1D-myo-inositol 3-phosphate(2-) => myo-inositol + phosphate  (cytosol)
   Genes: ECPA10_RS19210

3. Myo-Inositol 4-Phosphatase, EC 3.1.3.25
   H2O + 1D-myo-inositol 4-phosphate(2-) => myo-inositol + phosphate  (cytosol)
   Genes: ECPA10_RS19210